One subsystem of SRR9220302.asm1 (Gibbons-Lab/2021_microbiome_course_data), a genome-scale metabolic model of an organism or community that the file does not name: 13 reactions and 17 genes.
The model file names no subsystems; reactions are grouped by the subsystem or pathway that their identifiers have in BiGG, VMH, KEGG or MetaCyc, so a group may be only a fragment of its pathway.

1. ATP synthase (four protons for one ATP) (periplasm), EC 3.6.3.14
   ADP [cytosol] + 4 H+ [periplasm] + Phosphate [cytosol] <-> ATP [cytosol] + H2O [cytosol] + 3 H+ [cytosol]
   Genes: (k141_56_66 and k141_56_70 and k141_56_72) or (k141_56_70 and k141_56_71 and k141_56_72) or (k141_56_66 and k141_56_70 and k141_56_71 and k141_56_72)
   MetaNetX MNXR96136

2. Calcium transport via ABC system, EC 3.6.3.8
   ATP [cytosol] + Calcium [extracellular space] + H2O [cytosol] -> ADP [cytosol] + Calcium [cytosol] + H+ [cytosol] + Phosphate [cytosol]
   Genes: k141_84_11
   Rhea 18105, 18106; MetaNetX MNXR96434

3. Cytochrome oxidase bd (menaquinol-8: 2 protons) (periplasm)
   2 H+ [cytosol] + Menaquinol 8 [cytosol] + 0.5 O2 [cytosol] -> H2O [cytosol] + 2 H+ [periplasm] + Menaquinone 8 [cytosol]
   Genes: k141_18_2 and k141_56_164
   MetaNetX MNXR97032

4. NADH dehydrogenase (ubiquinone-8 )
   H+ + NADH + Ubiquinone-8 -> NAD+ + Ubiquinol-8  (cytosol)
   Genes: k141_15_13
   Rhea 29107, 29108; MetaNetX MNXR101872

5. NADPH Quinone Reductase (Ubiquinone-8)
   H+ + NADPH + Ubiquinone-8 -> NADP+ + Ubiquinol-8  (cytosol)
   Genes: k141_15_13
   Rhea 29111, 29112; MetaNetX MNXR101891

6. NAD transhydrogenase, EC 1.6.1.1, 1.6.1.2, 1.6.1.3
   NAD+ + NADPH -> NADH + NADP+  (cytosol)
   Genes: k141_46_114 or (k141_46_114 and k141_46_116) or (k141_46_114 and k141_46_115 and k141_46_116)
   Rhea 11692, 11693; KEGG R00112; MetaNetX MNXR101898

7. Polyphosphate kinase
   ATP + Phosphate -> ADP + Diphosphate  (cytosol)
   Genes: k141_22_19 or k141_42_105

8. Polyphosphate kinase
   ATP + Diphosphate -> ADP + Inorganic triphosphate  (cytosol)
   Genes: k141_22_19 or k141_42_105

9. Succinate dehyrdogenase
   FADH2 + Ubiquinone-8 -> FAD + Ubiquinol-8  (cytosol)
   Genes: k141_46_28
   MetaNetX MNXR104630

10. Succinate dehydrogenase (irreversible)
   Ubiquinone-8 + Succinate -> Fumarate + Ubiquinol-8  (cytosol)
   Genes: k141_46_28
   Rhea 29187, 29188; MetaNetX MNXR99641

11. Tetrathionate Dehydrogenase ubiquinone 8  periplasm
   Ubiquinol-8 [cytosol] + Tetrathionate [periplasm] -> 2 H+ [periplasm] + Ubiquinone-8 [cytosol] + 2 Thiosulfate [periplasm]
   MetaNetX MNXR104781

12. NAD(P) transhydrogenase (periplasm), EC 1.6.1.1
   2 H+ [periplasm] + NADH [cytosol] + NADP+ [cytosol] -> 2 H+ [cytosol] + NAD+ [cytosol] + NADPH [cytosol]
   Genes: k141_46_114 and k141_46_116
   MetaNetX MNXR104805

13. Thioredoxin reductase (NADPH), EC 1.6.4.5, 1.8.1.9
   H+ + NADPH + Oxidized thioredoxin -> NADP+ + Reduced thioredoxin  (cytosol)
   Genes: k141_65_1 or k141_73_57 or k141_80_23 or (k141_73_57 and k141_80_23)
   KEGG R02016; MetaNetX MNXR104766

Genes: k141_56_66, k141_56_70, k141_56_72, k141_56_71, k141_84_11, k141_18_2, k141_56_164, k141_15_13, k141_46_114, k141_46_116, k141_46_115, k141_22_19, k141_42_105, k141_46_28, k141_65_1, k141_73_57, k141_80_23

Subsystem: Oxidative Phosphorylation